One subsystem of iTSA525 (Wheaties91/ctherm_tsacch_coculture), a genome-scale metabolic model of an organism or community that the file does not name: 6 reactions and 1 gene.

- N-Acetyl-D-glucosamine + H2O → d-glucosamine + Acetate in the cytoplasm. N-acetyl-d-glucosamine amidohydrolase (EC 3.5.1.33), no gene assigned.
- D-Glucose 6-phosphate + H2O → D-Glucose + Phosphate in the cytoplasm. glucose-6-phosphate phosphatase (EC 3.1.3.9), no gene assigned.
- UDP-galactose + D-Glucose 1-phosphate ⇌ UDP-glucose + D-galactose 1-phosphate in the cytoplasm. UDP-glucose--hexose-1-phosphate uridylytransferase (EC 3.1.3.9), encoded by galactose_1_phosphate_uridylyltransferase.
- D-galactose 1-phosphate + H2O → D-Galactose + Phosphate in the cytoplasm. glucose-6-phosphate phosphatase (EC 3.1.3.9), no gene assigned.
- N-Acetyl-D-mannosamine + H2O → mannosamine + Acetate in the cytoplasm. N-acetyl-d-glucosamine amidohydrolase (EC 3.5.1.33), no gene assigned.
- 3 UDP-N-acetyl-D-galactosamine + H2O → 3 H+ + 3 UDP + chitin in the cytoplasm. chitin synthase (EC 2.4.1.16), no gene assigned.

Subsystem: Aminosugar and nucleotide sugar Metabolism